Purine synthesis in Mycolicibacterium fortuitum
Subsystem of Mycobacterium_fortuitum_subsp_fortuitum_DSM_46621 (opencobra/cobratoolbox), a genome-scale metabolic model of Mycolicibacterium fortuitum. It holds 12 reactions and 15 genes.

reaction | equation | compartment | EC | gene rule | PMID
adenylsuccinate lyase | N6-(1,2-Dicarboxyethyl)-AMP <-> AMP + Fumarate | cytosol | 4.3.2.2 | 1214102.3.peg.218 | -
adenylosuccinate lyase | (S)-2-[5-Amino-1-(5-phospho-D-ribosyl)imidazole-4-carboxamido]succinate <-> Fumarate + 5-Amino-1-(5-Phospho-D-ribosyl)imidazole-4-carboxamide | cytosol | 4.3.2.2 | 1214102.3.peg.218 | -
phosphoribosylaminoimidazolecarboxamide formyltransferase | 5-Amino-1-(5-Phospho-D-ribosyl)imidazole-4-carboxamide + 10-Formyltetrahydrofolate <-> 5-Formamido-1-(5-phospho-D-ribosyl)imidazole-4-carboxamide + 5,6,7,8-Tetrahydrofolate | cytosol | 2.1.2.3 | 1214102.3.peg.4566 | -
IMP cyclohydrolase | H2O + IMP <-> 5-Formamido-1-(5-phospho-D-ribosyl)imidazole-4-carboxamide | cytosol | 2.1.2.3, 3.5.4.10 | 1214102.3.peg.4566 | -
glutamine phosphoribosyldiphosphate amidotransferase | H2O + L-glutamine + 5-Phospho-alpha-D-ribose 1-diphosphate -> L-glutamate(1-) + Diphosphate + 5-Phospho-beta-D-ribosylamine | cytosol | 2.4.2.14 | 1214102.3.peg.3447 | -
phosphoribosylglycinamide synthetase | Glycine + ATP + 5-Phospho-beta-D-ribosylamine -> H+ + phosphate + ADP + N1-(5-Phospho-D-ribosyl)glycinamide | cytosol | - | 1214102.3.peg.213 | -
phosphoribosylglycinamide formyltransferase, irreversible | 10-Formyltetrahydrofolate + N1-(5-Phospho-D-ribosyl)glycinamide -> H+ + 5,6,7,8-Tetrahydrofolate + N2-Formyl-N1-(5-phospho-D-ribosyl)glycinamide | cytosol | - | 1214102.3.peg.2334 or 1214102.3.peg.4565 or 1214102.3.peg.637 | -
phosphoribosylformylglycinamidine synthase | H2O + ATP + L-glutamine + N2-Formyl-N1-(5-phospho-D-ribosyl)glycinamide -> H+ + phosphate + L-glutamate(1-) + ADP + 2-(Formamido)-N1-(5-phospho-D-ribosyl)acetamidine | cytosol | 6.3.5.3 | 1214102.3.peg.3439 or 1214102.3.peg.5525 or 1214102.3.peg.5939 | -
phosphoribosylaminoimidazole synthase | ATP + 2-(Formamido)-N1-(5-phospho-D-ribosyl)acetamidine -> 2 H+ + phosphate + 5-amino-1-(5-phospho-D-ribosyl)imidazole + ADP | cytosol | 6.3.3.1 | 1214102.3.peg.3448 | -
Phosphoribosylaminoimidazole carboxylase | 5-amino-1-(5-phospho-D-ribosyl)imidazole + ATP + Bicarbonate -> H+ + phosphate + 5-amino-1-(5-phospho-D-ribosyl)imidazole-4-carboxylate + ADP | cytosol | - | 1214102.3.peg.1531 or 1214102.3.peg.1532 | -
phosphoribosylaminoimidazolesuccinocarboxamide synthase | 5-amino-1-(5-phospho-D-ribosyl)imidazole-4-carboxylate + ATP + L-aspartate(1-) -> H+ + phosphate + ADP + (S)-2-[5-Amino-1-(5-phospho-D-ribosyl)imidazole-4-carboxamido]succinate | cytosol | 6.3.2.6 | 1214102.3.peg.5517 | -
GAR transformylase-T | ATP + Formate + N1-(5-Phospho-D-ribosyl)glycinamide -> H+ + phosphate + ADP + N2-Formyl-N1-(5-phospho-D-ribosyl)glycinamide | cytosol | 2.1.2, 2.1.2.- | g.25575.CDS.2261 | -